Pathway: Phenylalanine, tyrosine and tryptophan biosynthesis - Polynucleobacter sp. KF022
KEGG pathway polk00400
Organism: Polynucleobacter sp. KF022 (Prokaryotes > Bacteria > Betaproteobacteria > Polynucleobacter)
Projected from a reference pathway through KEGG orthologs, so not all of it need apply to this organism.
Only part of this genome's gene assignments is listed here.
Class: Metabolism > Amino acid metabolism

[Shikimate pathway, phosphoenolpyruvate + erythrose-4P => chorismate (module M00022, complete in this genome)]
1. Phosphoenolpyruvate + D-Erythrose 4-phosphate => 2-Dehydro-3-deoxy-D-arabino-heptonate 7-phosphate. Phosphoenolpyruvate + D-Erythrose 4-phosphate + H2O <=> 2-Dehydro-3-deoxy-D-arabino-heptonate 7-phosphate + Orthophosphate (R01826, EC 2.5.1.54). Catalysed by 3-deoxy-7-phosphoheptulonate synthase: aroG (PKF022_15900).
2. 2-Dehydro-3-deoxy-D-arabino-heptonate 7-phosphate => 3-Dehydroquinate. 2-Dehydro-3-deoxy-D-arabino-heptonate 7-phosphate <=> 3-Dehydroquinate + Orthophosphate (R03083, EC 4.2.3.4). Catalysed by 3-dehydroquinate synthase: aroB (PKF022_00840).
3. 3-Dehydroquinate <=> 3-Dehydroshikimate. 3-Dehydroquinate <=> 3-Dehydroshikimate + H2O (R03084, EC 4.2.1.10). Catalysed by 3-dehydroquinate dehydratase II: aroQ (PKF022_02170).
4. 3-Dehydroshikimate <=> Shikimate. Shikimate + NADP+ <=> 3-Dehydroshikimate + NADPH + H+ (R02413, EC 1.1.1.25). Catalysed by shikimate dehydrogenase: aroE (PKF022_02230).
5. Shikimate => Shikimate 3-phosphate. ATP + Shikimate <=> ADP + Shikimate 3-phosphate (R02412, EC 2.7.1.71). Catalysed by shikimate kinase: aroK (PKF022_00850).
6. Shikimate 3-phosphate <=> 5-O-(1-Carboxyvinyl)-3-phosphoshikimate. Reaction R03460.
7. 5-O-(1-Carboxyvinyl)-3-phosphoshikimate => Chorismate. 5-O-(1-Carboxyvinyl)-3-phosphoshikimate <=> Chorismate + Orthophosphate (R01714, EC 4.2.3.5). Catalysed by chorismate synthase: aroC (PKF022_09870).

[Tryptophan biosynthesis, chorismate => tryptophan (module M00023, complete in this genome)]
1. Chorismate => Anthranilate. Chorismate + Ammonia <=> Anthranilate + Pyruvate + H2O (R00985, EC 4.1.3.27). Catalysed by anthranilate synthase component I: trpE (PKF022_01480); anthranilate synthase component II: trpG (PKF022_01470). Alternatively: Chorismate + L-Glutamine <=> Anthranilate + Pyruvate + L-Glutamate (R00986, EC 4.1.3.27). Catalysed by anthranilate synthase component I: trpE; anthranilate synthase component II: trpG.
2. Anthranilate <=> N-(5-Phospho-D-ribosyl)anthranilate. N-(5-Phospho-D-ribosyl)anthranilate + Diphosphate <=> Anthranilate + 5-Phospho-alpha-D-ribose 1-diphosphate (R01073, EC 2.4.2.18). Catalysed by anthranilate phosphoribosyltransferase: trpD (PKF022_01460).
3. N-(5-Phospho-D-ribosyl)anthranilate <=> 1-(2-Carboxyphenylamino)-1-deoxy-D-ribulose 5-phosphate (R03509, EC 5.3.1.24). Catalysed by phosphoribosylanthranilate isomerase: trpF (PKF022_08030).
4. 1-(2-Carboxyphenylamino)-1-deoxy-D-ribulose 5-phosphate <=> Indoleglycerol phosphate. 1-(2-Carboxyphenylamino)-1-deoxy-D-ribulose 5-phosphate <=> Indoleglycerol phosphate + CO2 + H2O (R03508, EC 4.1.1.48). Catalysed by indole-3-glycerol phosphate synthase: trpC (PKF022_01450).
5. Indoleglycerol phosphate <=> L-Tryptophan. L-Serine + Indoleglycerol phosphate <=> L-Tryptophan + D-Glyceraldehyde 3-phosphate + H2O (R02722, EC 4.2.1.20). Catalysed by tryptophan synthase alpha chain: trpA (PKF022_08050).

[Phenylalanine biosynthesis, chorismate => phenylpyruvate => phenylalanine (module M00024, complete in this genome)]
1. Chorismate <=> Prephenate (R01715, EC 5.4.99.5). Catalysed by chorismate mutase / prephenate dehydratase: PKF022_13730.
2. Prephenate => Phenylpyruvate. Prephenate <=> Phenylpyruvate + H2O + CO2 (R01373, EC 4.2.1.51). Catalysed by chorismate mutase / prephenate dehydratase: PKF022_13730.
3. Phenylpyruvate <=> L-Phenylalanine. L-Phenylalanine + 2-Oxoglutarate <=> Phenylpyruvate + L-Glutamate (R00694, EC 2.6.1.57, 2.6.1.9). Catalysed by histidinol-phosphate aminotransferase: hisC (PKF022_01040), hisC2 (PKF022_13720); aromatic-amino-acid transaminase: tyrB-2 (PKF022_04860).

[Further reactions]
  3-(4-Hydroxyphenyl)pyruvate <=> L-Tyrosine. L-Tyrosine + 2-Oxoglutarate <=> 3-(4-Hydroxyphenyl)pyruvate + L-Glutamate (R00734, EC 2.6.1.57, 2.6.1.9). Catalysed by histidinol-phosphate aminotransferase: hisC, hisC2; aromatic-amino-acid transaminase: tyrB-2.
  Prephenate => L-Arogenate. Oxaloacetate + L-Arogenate <=> L-Aspartate + Prephenate (R01731, EC 2.6.1.57). Catalysed by aromatic-amino-acid transaminase: tyrB-2.
  L-Arogenate => L-Phenylalanine. L-Arogenate <=> L-Phenylalanine + H2O + CO2 (R00691, EC 4.2.1.51). Catalysed by chorismate mutase / prephenate dehydratase: PKF022_13730.
  Indoleglycerol phosphate <=> Indole. Indoleglycerol phosphate <=> Indole + D-Glyceraldehyde 3-phosphate (R02340, EC 4.2.1.20). Catalysed by tryptophan synthase alpha chain: trpA.
  Indole => L-Tryptophan. L-Serine + Indole <=> L-Tryptophan + H2O (R00674, EC 4.2.1.20). Catalysed by tryptophan synthase alpha chain: trpA.

[Modules complete in this genome]
  Shikimate pathway, phosphoenolpyruvate + erythrose-4P => chorismate (M00022)
  Tryptophan biosynthesis, chorismate => tryptophan (M00023)
  Phenylalanine biosynthesis, chorismate => phenylpyruvate => phenylalanine (M00024)
  Tyrosine biosynthesis, chorismate => HPP => tyrosine (M00025)
